One subsystem of Bacillus_thermoamylovorans (opencobra/cobratoolbox), a genome-scale metabolic model of Caldibacillus thermoamylovorans: 25 reactions and 18 genes.

1. 4-amino-4-deoxychorismate synthase, EC 2.6.1.85
   chorismate + L-glutamine -> 4-amino-4-deoxychorismate + L-glutamate(1-)  (cytosol)
   Genes: g.239847.CDS.337

2. dihydrofolate synthase, EC 6.3.2.12, 6.3.2.17
   ATP + Dihydropteroate + L-glutamate(1-) -> ADP + 7,8-Dihydrofolate + proton + hydrogenphosphate  (cytosol)
   Genes: g.239847.CDS.2183 and g.239847.CDS.2183

3. dihydrofolate reductase
   7,8-Dihydrofolate + Nicotinamide adenine dinucleotide phosphate <-> Folate + Nicotinamide adenine dinucleotide phosphate - reduced  (cytosol)
   Genes: g.239847.CDS.802 or g.239847.CDS.2519

4. Dihydrofolate Reductase, EC 1.5.1.3
   7,8-Dihydrofolate + proton + Nicotinamide adenine dinucleotide phosphate - reduced <-> Nicotinamide adenine dinucleotide phosphate + 5,6,7,8-Tetrahydrofolate  (cytosol)
   Genes: g.239847.CDS.2519 or g.239847.CDS.802

5. TetrahydrofolateL-glutamate gamma-ligase (ADP-forming), EC 6.3.2.17
   ATP + L-glutamate(1-) + 5,6,7,8-Tetrahydrofolate -> ADP + proton + hydrogenphosphate + Tetrahydrofolyl-[Glu](2)  (cytosol)
   Genes: g.239847.CDS.2183 and g.239847.CDS.2183

6. Formate-Tetrahydrofolate Ligase
   ATP + Formate + 5,6,7,8-Tetrahydrofolate -> 10-Formyltetrahydrofolate + ADP + hydrogenphosphate  (cytosol)
   Genes: g.239847.CDS.2011

7. Folylpolyglutamate Synthetase (10Fthf)
   10-Formyltetrahydrofolate + ATP + 4 L-glutamate(1-) -> 10-formyltetrahydrofolate-[Glu](5) + ADP + 3 Water + proton + hydrogenphosphate  (cytosol)
   Genes: g.239847.CDS.2183 and g.239847.CDS.2183

8. Methenyltetrahydrofolate Cyclohydrolase, EC 1.5.1.15, 3.5.4.9
   Water + 5,10-Methenyltetrahydrofolate <-> 10-Formyltetrahydrofolate + proton  (cytosol)
   Genes: g.239847.CDS.2011 or (g.239847.CDS.2267 and g.239847.CDS.2267)

9. Glutamate formiminotransferase (EC 2.1.2.5) @ Glutamate formyltransferase
   5-Formiminotetrahydrofolate + L-glutamate(1-) <-> N-Formimidoyl-L-glutamate + proton + 5,6,7,8-Tetrahydrofolate  (cytosol)
   Genes: g.239847.CDS.1190

10. Glycine Cleavage System, EC 1.4.4.2, 1.8.1.4, 2.1.2.10
   Glycine + Nicotinamide adenine dinucleotide + 5,6,7,8-Tetrahydrofolate -> carbon dioxide + 5,10-Methylenetetrahydrofolate + Nicotinamide adenine dinucleotide - reduced + Ammonium  (cytosol)
   Genes: g.239847.CDS.807

11. methylenetetrahydrofolate reductase NADPH2
   5-Methyltetrahydrofolate + Nicotinamide adenine dinucleotide phosphate <-> 2 proton + 5,10-Methylenetetrahydrofolate + Nicotinamide adenine dinucleotide phosphate - reduced  (cytosol)
   Genes: g.239847.CDS.1574 or g.239847.CDS.1091

12. Methylenetetrahydrofolate Dehydrogenase (NADP), EC 1.5.1.5
   5,10-Methylenetetrahydrofolate + Nicotinamide adenine dinucleotide phosphate <-> 5,10-Methenyltetrahydrofolate + Nicotinamide adenine dinucleotide phosphate - reduced  (cytosol)
   Genes: g.239847.CDS.2267 and g.239847.CDS.2267

13. aminomethyltransferase
   5-formyltetrahydrofolate(2-) + proton <-> Water + 5,10-Methenyltetrahydrofolate  (cytosol)
   Genes: g.239847.CDS.807

14. Methylenetetrahydrofolate Dehydrogenase (NAD), EC 1.5.1.15
   5,10-Methylenetetrahydrofolate + Nicotinamide adenine dinucleotide <-> 5,10-Methenyltetrahydrofolate + Nicotinamide adenine dinucleotide - reduced  (cytosol)

15. 5-Methyltetrahydrofolate:NAD+ Oxidoreductase / Ec:1.5.1.20
   5-Methyltetrahydrofolate + Nicotinamide adenine dinucleotide <-> 2 proton + 5,10-Methylenetetrahydrofolate + Nicotinamide adenine dinucleotide - reduced  (cytosol)
   Genes: g.239847.CDS.1574 or g.239847.CDS.1091

16. alkaline phosphatase (Dihydroneopterin), EC 3.1.3.1
   7,8-dihydroneopterin 3-triphosphate(4-) + 3 Water -> Dihydroneopterin + 2 proton + 3 hydrogenphosphate  (cytosol)
   Genes: g.239847.CDS.230

17. dihydroneopterin aldolase
   Dihydroneopterin -> 2-Amino-4-hydroxy-6-hydroxymethyl-7,8-dihydropteridine + glycolaldehyde  (cytosol)
   Genes: g.239847.CDS.170

18. dihydropteroate synthase
   2-Amino-4-hydroxy-6-hydroxymethyl-7,8-dihydropteridine + 4-Aminobenzoate -> Dihydropteroate + Water  (cytosol)
   Genes: g.239847.CDS.405

19. 2-amino-4-hydroxy-6-hydroxymethyldihydropteridine diphosphokinase
   2-Amino-4-hydroxy-6-hydroxymethyl-7,8-dihydropteridine + ATP -> 2-Amino-4-hydroxy-6-hydroxymethyl-7,8-dihydropteridine diphosphate + AMP + proton  (cytosol)
   Genes: g.239847.CDS.900

20. dihydropteroate synthase, EC 2.5.1.15
   2-Amino-4-hydroxy-6-hydroxymethyl-7,8-dihydropteridine diphosphate + 4-Aminobenzoate -> Dihydropteroate + Diphosphate  (cytosol)
   Genes: g.239847.CDS.405

21. 5-Formethyltetrahydrofolate Cyclo-Ligase, EC 6.3.3.2
   5-formyltetrahydrofolate(2-) + ATP -> ADP + 5,10-Methenyltetrahydrofolate + hydrogenphosphate  (cytosol)
   Genes: g.239847.CDS.2672

22. GTP 7, 8-8, 9-Dihydrolase, EC 3.5.4.16
   GTP + Water -> Formamidopyrimidine nucleoside triphosphate  (cytosol)
   Genes: g.239847.CDS.2893 or (g.239847.CDS.262 or g.239847.CDS.2590)

23. Formamidopyrimidine Nucleoside Triphosphate 7, 8-8, 9-Dihydrolase, EC 3.5.4.16
   Formamidopyrimidine nucleoside triphosphate + Water -> 2,5-Diaminopyrimidine nucleoside triphosphate + Formate + proton  (cytosol)
   Genes: g.239847.CDS.2893 or (g.239847.CDS.262 or g.239847.CDS.2590)

24. GTP 7, 8-8, 9-Dihydrolase, EC 3.5.4.16
   2,5-Diaminopyrimidine nucleoside triphosphate -> 2,5-Diamino-6-(5-triphosphoryl-3,4-trihydroxy-2-oxopentyl)- amino-4-oxopyrimidine  (cytosol)
   Genes: g.239847.CDS.2893 or (g.239847.CDS.2590 or g.239847.CDS.262)

25. 2-Amino-4-Hydroxy-6- (Erythro-1, 2, 3-Trihydroxypropyl) Dihydropteridine Triphosphate 7, 8-8, 9-Dihydrolase, EC 3.5.4.16
   7,8-dihydroneopterin 3-triphosphate(4-) + Water -> 2,5-Diamino-6-(5-triphosphoryl-3,4-trihydroxy-2-oxopentyl)- amino-4-oxopyrimidine  (cytosol)
   Genes: g.239847.CDS.2893 or (g.239847.CDS.262 or g.239847.CDS.2590)

Subsystem: Folate metabolism